One subsystem of 262 (emmaatlls/git_repository_emma), a genome-scale metabolic model of an organism or community that the file does not name: 9 reactions and 5 genes.
The model file names no subsystems; reactions are grouped by the subsystem or pathway that their identifiers have in BiGG, VMH, KEGG or MetaCyc, so a group may be only a fragment of its pathway.

- L-Arginine + H2O → L Ornithine + Urea in the cytosol. Arginase (EC 3.5.3.1), encoded by HEJEAJ_00267.
- Carbamoyl phosphate + L Ornithine ⇌ L-Citrulline + H+ + Phosphate in the cytosol. Ornithine carbamoyltransferase (EC 2.1.3.3), encoded by HEJEAJ_01130.
- N2-Acetyl-L-ornithine + L-Glutamate ⇌ N-Acetyl-L-glutamate + L Ornithine in the cytosol. Ornithine transacetylase (EC 2.3.1.35), no gene assigned.
- 2-Oxoglutarate + L Ornithine → L-Glutamate 5-semialdehyde + L-Glutamate in the cytosol. Ornithine transaminase (EC 2.6.1.13), encoded by HEJEAJ_00707.
- (R)-2,3-Dihydroxy-3-methylpentanoate → R 2 Oxo 3 methylpentanoate + H2O in the cytosol. Dihydroxy acid dehydratase  2 3 dihydroxy 3 methylpentanoate, no gene assigned.
- H2O + L-Isoleucine + NAD+ ⇌ R 2 Oxo 3 methylpentanoate + H+ + NADH + Ammonium in the cytosol. Isoleucine dehydrogenase (EC 1.4.1.20, 1.4.1.9), encoded by HEJEAJ_01193.
- Reduced glutathione + H2O ⇌ Cys Gly + L-Glutamate in the extracellular space. Gamma glutamyltransferase (EC 3.4.19.13), encoded by HEJEAJ_03459.
- ATP + 2 Glycine → ADP + Glycylglycine + H+ + Phosphate in the cytosol. L amino acid ligase  L glycine L glycine, no gene assigned.
- CoA + S Methylmalonate semialdehyde + NAD+ → CO2 + NADH + Propanoyl-CoA in the cytosol. Methylmalonate semialdehyde dehydrogenase  acylating, no gene assigned.

Subsystem: Amino acids and related molecules